One subsystem of AGORA2 Streptococcus pneumoniae NP127, a genome-scale metabolic model of Streptococcus pneumoniae NP127, version 2.01: 3 reactions and 1 gene.

- H2O + 1D-myo-inositol 1-phosphate(2-) -> myo-inositol + phosphate in the cytosol. Myo-Inositol 1-Phosphatase (EC 3.1.3.25), encoded by SPAR145_RS10085.
- H2O + 1D-myo-inositol 3-phosphate(2-) -> myo-inositol + phosphate in the cytosol. Myo-Inositol 3-Phosphatase (EC 3.1.3.25), encoded by SPAR145_RS10085.
- H2O + 1D-myo-inositol 4-phosphate(2-) -> myo-inositol + phosphate in the cytosol. Myo-Inositol 4-Phosphatase (EC 3.1.3.25), encoded by SPAR145_RS10085.

Subsystem: Inositol phosphate metabolism